One subsystem of filtered-Reactions.tbl (DriesClose/Validation-PaRMMoSaHN), a genome-scale metabolic model of an organism or community that the file does not name: 3 reactions and 1 gene.

reaction | equation | compartment | EC | gene rule | PMID
UDP-N-acetyl-D-glucosamine 2-epimerase | H2O + UDP-N-acetylglucosamine -> UDP + N-Acetyl-D-mannosamine | cytosol | 5.1.3.14 | KMAKEL_05485 | -
UDP-N-acetyl-D-glucosamine 2-epimerase | UDP-N-acetylglucosamine <-> UDP-N-acetyl-D-mannosamine | cytosol | 5.1.3.14 | KMAKEL_05485 | -
N-acetyl-D-mannosamine N-acetylmannosaminohydrolase | H2O + UDP-N-acetyl-D-mannosamine -> UDP + N-Acetyl-D-mannosamine | cytosol | 5.1.3.14 | KMAKEL_05485 | -

Subsystem: UDP-N-acetyl-alpha-D-mannosaminouronate biosynthesis